Biosynthesis of various siderophores - Bacillus sp. Pc3
KEGG pathway bacp00975
Organism: Bacillus sp. Pc3 (Prokaryotes > Bacteria > Bacilli > Bacillus)
The steps and any description are KEGG's general ones. This genome's genes are matched to them by orthology.
Only part of this genome's gene assignments is listed here.
Class: Metabolism > Biosynthesis of other secondary metabolites

Reactions
Cadaverine + FADH2 + Oxygen <=> N-Hydroxycadaverine + FAD + H2O (R13598, EC 1.14.13.-). Catalysed by putrescine/cadaverine/1,3-diaminopropane N-hydroxylase: SB24_04855.
